# Cardiolipin Biosynthesis CL(14:0/22:6(4Z,7Z,10Z,13Z,16Z,19Z)/14:0/18:1(9Z)) (SMP0221336)

Organism: Homo sapiens
Category: Metabolite Pathway / Metabolic

## Summary
Cardiolipin (CL) is an important component of the inner mitochondrial membrane where it constitutes about 20% of the total lipid composition. It is essential for the optimal function of numerous enzymes that are involved in mitochondrial energy metabolism (Wikipedia). Cardiolipin biosynthesis occurs mainly in the mitochondria, but there also exists an alternative synthesis route for CDP-diacylglycerol that takes place in the endoplasmic reticulum. This second route may supplement this pathway. All membrane-localized enzymes are coloured dark green in the image. First, dihydroxyacetone phosphate (or glycerone phosphate) from glycolysis is used by the cytosolic enzyme glycerol-3-phosphate dehydrogenase [NAD(+)] to synthesize sn-glycerol 3-phosphate. Second, the mitochondrial outer membrane enzyme glycerol-3-phosphate acyltransferase esterifies an acyl-group to the sn-1 position of sn-glycerol 3-phosphate to form 1-acyl-sn-glycerol 3-phosphate (lysophosphatidic acid or LPA). Third, the enzyme 1-acyl-sn-glycerol-3-phosphate acyltransferase converts LPA into phosphatidic acid (PA or 1,2-diacyl-sn-glycerol 3-phosphate) by esterifying an acyl-group to the sn-2 position of the glycerol backbone. PA is then transferred to the inner mitochondrial membrane to continue cardiolipin synthesis. Fourth, magnesium-dependent phosphatidate cytidylyltransferase catalyzes the conversion of PA into CDP-diacylglycerol. Fifth, CDP-diacylglycerol--glycerol-3-phosphate 3-phosphatidyltransferase synthesizes phosphatidylglycerophosphate (PGP). Sixth, phosphatidylglycerophosphatase and protein-tyrosine phosphatase dephosphorylates PGP to form phosphatidylglycerol (PG). Last, cardiolipin synthase catalyzes the synthesis of cardiolipin by transferring a phosphatidyl group from a second CDP-diacylglycerol to PG. It requires a divalent metal cation cofactor.

## Reactions among these elements
1. Dihydroxyacetone phosphate + NADH => Glycerol 3-phosphate + NAD; enzyme: Glycerol-3-phosphate dehydrogenase [NAD(+)], cytoplasmic (GPD1)
2. CDP-DG(14:0/18:1(9Z)) + Glycerol 3-phosphate => PGP(14:0/18:1(9Z)) + Cytidine monophosphate; enzyme: CDP-diacylglycerol--glycerol-3-phosphate 3-phosphatidyltransferase, mitochondrial
3. Tetradecanoyl-CoA  + Glycerol 3-phosphate => Coenzyme A + LysoPA(14:0/0:0); enzyme: Glycerol-3-phosphate acyltransferase (GPAM), glycerol-3-phosphate acyltransferase
4. LysoPA(14:0/0:0) + Oleoyl-CoA => Coenzyme A + PA(14:0/18:1(9Z)); enzyme: 1-Acyl-sn-glycerol-3-phosphate acyltransferase epsilon

## Proteins
Glycerol-3-phosphate dehydrogenase [NAD(+)], cytoplasmic (GPD1, P21695); 1-Acyl-sn-glycerol-3-phosphate acyltransferase epsilon (AGPAT5, Q9NUQ2); Phosphatidate cytidylyltransferase 2 (CDS2, O95674); CDP-diacylglycerol--glycerol-3-phosphate 3-phosphatidyltransferase, mitochondrial (PGS1, Q32NB8); Phosphatidylglycerophosphatase and protein-tyrosine phosphatase 1 (PTPMT1, Q8WUK0); Cardiolipin synthase (CRLS1, Q9UJA2); Glycerol-3-phosphate acyltransferase

## Genes in the diagram
GPAM

## Metabolites
CDP-DG(14:0/18:1(9Z)); Coenzyme A; Cytidine monophosphate; Cytidine triphosphate; Dihydroxyacetone phosphate; Glycerol 3-phosphate; Hydrogen Ion; LysoPA(14:0/0:0); NAD; NADH; Oleoyl-CoA; PA(14:0/18:1(9Z)); PG(16:0/16:0); PGP(14:0/18:1(9Z)); Phosphate; Pyrophosphate; Tetradecanoyl-CoA ; Water

## References
PMID 16678169, PMID 21173190, PMID 22409430, PMID 16460752, PMID 24549054, PMID 7772607, PMID 14702039, PMID 17974005